Lipoic acid metabolism in Shigella dysenteriae serotype 1 (strain Sd197)
Subsystem of Path2Models BMID000000141473, a genome-scale metabolic model of Shigella dysenteriae serotype 1 (strain Sd197). It holds 6 reactions and 4 genes.
The model assigns no subsystems; reactions are grouped by the KEGG pathway of their KEGG reaction, so a group may be only a fragment of its pathway. Arrows are two-way because the pipeline did not curate directions.

reaction | equation | compartment | EC | gene rule | PMID
R07771 | AMP + a [lipoyl-carrier protein] N6-lipoyl-L-lysine <-> lipoyl-AMP(1-) + apoprotein | intracellular | 2.7.7.63 | SDY_4647 | -
ATP:lipoate adenylyltransferase | H(+) + lipoate + ATP <-> diphosphate(3-) + lipoyl-AMP(1-) | intracellular | 2.7.7.63 | SDY_4647 or MetaCyc_GJEW_4643_MONOMER | -
lipoyl-[acp]:protein N6-lipoyltransferase | holo-[acyl-carrier protein] + a [lipoyl-carrier protein] N6-lipoyl-L-lysine <-> Lipoyl-[acp] + apoprotein | intracellular | 2.3.1.181 | SDY_0552 | -
octanoyl-[acp]:sulfur sulfurtransferase | 2 5'-deoxyadenosine + 2 L-methionine zwitterion + Lipoyl-[acp] <-> 2 S-adenosyl-L-methionine + 2 a sulfur acceptor + octanoyl-[acyl-carrier protein] | intracellular | 2.8.1.8 | SDY_0550 | -
protein N6-(octanoyl)lysine:sulfur sulfurtransferase | 2 5'-deoxyadenosine + 2 L-methionine zwitterion + a [lipoyl-carrier protein] N6-lipoyl-L-lysine <-> 2 S-adenosyl-L-methionine + Protein N6-(octanoyl)lysine + 2 a sulfur acceptor | intracellular | 2.8.1.8 | SDY_0550 | -
octanoyl-[acp]:protein N6-octanoyltransferase | apoprotein + octanoyl-[acyl-carrier protein] <-> Protein N6-(octanoyl)lysine + holo-[acyl-carrier protein] | intracellular | 2.3.1.181 | SDY_0552 | -

Genes: SDY_0550, SDY_0552, SDY_4647, MetaCyc_GJEW_4643_MONOMER